Aminoacyl-tRNA biosynthesis in Cereibacter sphaeroides
Subsystem of Rhodobacter_sphaeroides_metabolic_model_iRsp1095 (DanniD3/REI601M_lokaverkefni), a genome-scale metabolic model of Cereibacter sphaeroides. It holds 23 reactions and 75 genes.

1. alanyl-tRNA synthetase (RXN0056)
   ATP + L-Alanine + tRNA(Ala) -> AMP + Diphosphate + L-Alanyl-tRNA  (cytosol)
   Genes: RSP_0451 and (RSP_4325 or RSP_4330 or RSP_4339 or RSP_4349 or RSP_4354)

2. aspartyl-tRNA synthetase (RXN0057)
   tRNA(Asp) + L-Aspartate + ATP -> L-Aspartyl-tRNA(Asp) + Diphosphate + AMP  (cytosol)
   Genes: RSP_0815 and (RSP_4316 or RSP_4317)

3. glycyl-tRNA synthetase (RXN0058)
   ATP + Glycine + tRNA(Gly) -> AMP + Diphosphate + Glycyl-tRNA(Gly)  (cytosol)
   Genes: RSP_1856 and RSP_1858 and (RSP_4296 or RSP_4305 or RSP_4344)

4. threonyl-tRNA synthetase (RXN0059)
   ATP + L-Threonine + tRNA(Thr) -> AMP + Diphosphate + L-Threonyl-tRNA(Thr)  (cytosol)
   Genes: RSP_0385 and (RSP_4318 or RSP_4335)

5. seryl-tRNA synthetase (RXN0060)
   ATP + L-Serine + tRNA(Ser) -> AMP + Diphosphate + L-Seryl-tRNA(Ser)  (cytosol)
   Genes: RSP_1795 and (RSP_4302 or RSP_4306 or RSP_4308 or RSP_4318)

6. cysteinyl-tRNA synthetase (RXN0061)
   ATP + L-Cysteine + tRNA(Cys) -> AMP + Diphosphate + L-Cysteinyl-tRNA(Cys)  (cytosol)
   Genes: RSP_2722 and RSP_4322

7. methionyl-tRNA synthetase (RXN0062)
   ATP + L-Methionine + tRNA(Met) -> AMP + Diphosphate + L-Methionyl-tRNA  (cytosol)
   Genes: RSP_0425 and (RSP_4303 or RSP_4307 or RSP_4315 or RSP_4351 or RSP_4356)

8. methionyl-tRNA formyltransferase (RXN0063)
   L-Methionyl-tRNA + 10-Formyltetrahydrofolate -> Tetrahydrofolate + N-Formylmethionyl-tRNA + H  (cytosol)
   Genes: RSP_0875

9. valyl-tRNA synthetase (RXN0064)
   ATP + L-Valine + tRNA(Val) -> AMP + Diphosphate + L-Valyl-tRNA(Val)  (cytosol)
   Genes: RSP_1989 and (RSP_4309 or RSP_4328 or RSP_4337)

10. leucyl-tRNA synthetase (RXN0065)
   ATP + L-Leucine + tRNA(Leu) -> AMP + Diphosphate + L-Leucyl-tRNA  (cytosol)
   Genes: RSP_0840 and (RSP_4301 or RSP_4321 or RSP_4332 or RSP_4338)

11. isoleucyl-tRNA synthetase (RXN0066)
   ATP + L-Isoleucine + tRNA(Ile) -> AMP + Diphosphate + L-Isoleucyl-tRNA(Ile)  (cytosol)
   Genes: RSP_0568 and (RSP_4324 or RSP_4348 or RSP_4353)

12. lysyl-tRNA synthetase (RXN0067)
   ATP + L-Lysine + tRNA(Lys) -> AMP + Diphosphate + L-Lysyl-tRNA  (cytosol)
   Genes: (RSP_0584 or RSP_0478) and RSP_4329

13. arginyl-tRNA synthetase (RXN0068)
   ATP + L-Arginine + tRNA(Arg) -> AMP + Diphosphate + L-Arginyl-tRNA(Arg)  (cytosol)
   Genes: RSP_2943 and (RSP_4297 or RSP_4320 or RSP_4334)

14. prolyl-tRNA synthetase (RXN0069)
   ATP + L-Proline + tRNA(Pro) -> AMP + Diphosphate + L-Prolyl-tRNA(Pro)  (cytosol)
   Genes: RSP_0778 and (RSP_4311 or RSP_4313 or RSP_4331)

15. histidyl-tRNA synthetase (RXN0070)
   ATP + L-Histidine + tRNA(His) -> AMP + Diphosphate + L-Histidyl-tRNA(His)  (cytosol)
   Genes: RSP_3551 and RSP_4336

16. phenylalanyl-tRNA synthetase (RXN0071)
   ATP + L-Phenylalanine + tRNA(Phe) -> AMP + Diphosphate + L-Phenylalanyl-tRNA(Phe)  (cytosol)
   Genes: RSP_1763 and RSP_1761 and RSP_4333)

17. tyrosyl-tRNA synthetase (RXN0072)
   ATP + L-Tyrosine + tRNA(Tyr) -> AMP + Diphosphate + L-Tyrosyl-tRNA(Tyr)  (cytosol)
   Genes: RSP_4041

18. tryptophanyl-tRNA synthetase (RXN0073)
   ATP + L-Tryptophan + tRNA(Trp) -> AMP + Diphosphate + L-Tryptophanyl-tRNA(Trp)  (cytosol)
   Genes: RSP_1808 and RSP_4298

19. L-Aspartate:tRNAAsp ligase (AMP-forming) (RXN1407)
   ATP + L-Aspartate + tRNA(Asn) -> AMP + Diphosphate + L-Aspartyl-tRNA(Asn)  (cytosol)
   Genes: RSP_4299 and ?

20. aspartyl/glutamyl-tRNA amidotransferase (RXN0054)
   L-Aspartyl-tRNA(Asn) + L-Glutamine + ATP + H2O -> L-Asparaginyl-tRNA(Asn) + L-Glutamate + Orthophosphate + ADP  (cytosol)
   Genes: (RSP_2270 and RSP_1986 and RSP_6043) or (RSP_1493 and RSP_1986 and RSP_6043) or (RSP_3369 and RSP_1986 and RSP_6043)

21. glutamyl-tRNA synthetase (RXN0053)
   tRNA(Glu) + L-Glutamate + ATP -> L-Glutamyl-tRNA(Glu) + Diphosphate + AMP  (cytosol)
   Genes: (RSP_0797 or RSP_1995) and (RSP_4312 or RSP_4345)

22. RXN1408
   ATP + L-Glutamate + tRNA(Gln) -> AMP + Diphosphate + L-Glutamyl-tRNA(Gln)  (cytosol)
   Genes: (RSP_4327 or RSP_4346) and ?

23. aspartyl/glutamyl-tRNA amidotransferase (RXN0055)
   L-Glutamyl-tRNA(Gln) + L-Glutamine + ATP + H2O -> Glutaminyl-tRNA + L-Glutamate + Orthophosphate + ADP  (cytosol)
   Genes: (RSP_2270 and RSP_1986 and RSP_6043) or (RSP_1493 and RSP_1986 and RSP_6043) or (RSP_3369 and RSP_1986 and RSP_6043)